Tryptophan metabolism in Streptococcus pneumoniae ST556
Subsystem of AGORA2 Streptococcus pneumoniae ST556, a genome-scale metabolic model of Streptococcus pneumoniae ST556, version 2.01. It holds 8 reactions and 11 genes.

- chorismate + L-glutamine -> anthranilate + L-glutamate + H+ + Pyruvate in the cytosol. anthranilate synthase (EC 4.1.3.27), encoded by 1130804.3.1754_2.peg or 1130804.3.1755_1.peg. MetaNetX MNXR32743.
- anthranilate + 5-Phospho-alpha-D-ribose 1-diphosphate -> Diphosphate + N-(5-Phospho-D-ribosyl)anthranilate in the cytosol. anthranilate phosphoribosyltransferase (EC 2.4.2.18), encoded by 1130804.3.1753_5.peg. MetaNetX MNXR68365.
- N-(5-Phospho-D-ribosyl)anthranilate <-> 1-(2-Carboxyphenylamino)-1-deoxy-D-ribulose 5-phosphate in the cytosol. phosphoribosylanthranilate isomerase (EC 5.3.1.24), encoded by 1130804.3.1751_6.peg. MetaNetX MNXR4422.
- 1-(2-Carboxyphenylamino)-1-deoxy-D-ribulose 5-phosphate + H+ -> C-(3-Indolyl)-glycerol 3-phosphate + CO2 + H2O in the cytosol. indole-3-glycerol-phosphate synthase (EC 4.1.1.48), encoded by 1130804.3.1752_9.peg. MetaNetX MNXR3091.
- C-(3-Indolyl)-glycerol 3-phosphate + L-serine -> Glyceraldehyde 3-phosphate + H2O + L-tryptophan in the cytosol. tryptophan synthase (indoleglycerol phosphate) (EC 4.2.1.20), encoded by 1130804.3.1749_10.peg or 1130804.3.1750_11.peg. MetaNetX MNXR7565.
- C-(3-Indolyl)-glycerol 3-phosphate <-> Glyceraldehyde 3-phosphate + Indole in the cytosol. (1S,2R)-1-C-(indol-3-yl)glycerol 3-phosphate (EC 4.2.1.20), encoded by MYY_RS08835 and MYY_RS08840. MetaNetX MNXR9546.
- Indole + L-serine -> H2O + L-tryptophan in the cytosol. tryptophan synthase (indole) (EC 4.2.1.122, 4.2.1.20), encoded by MYY_RS08840 and MYY_RS08835.
- chorismate + Ammonium -> anthranilate + H2O + H+ + Pyruvate in the cytosol. anthranilate synthase 2 (EC 4.1.3.27), encoded by MYY_RS08865 and MYY_RS08860. MetaNetX MNXR81688.